A KEGG organism pathway
Organism: Actinoplanes sp. OR16 (Prokaryotes > Bacteria > Actinomycetota > Actinoplanes)
The steps and any description are KEGG's general ones. This genome's genes are matched to them by orthology.
Only part of this genome's gene assignments is listed here.

[Reactions]
  2-Oxo-2,3-dihydrofuran-5-acetate => 3-Oxoadipate. 2-Oxo-2,3-dihydrofuran-5-acetate + H2O <=> 3-Oxoadipate (R02991, EC 3.1.1.24). Catalysed by 3-oxoadipate enol-lactonase / 4-carboxymuconolactone decarboxylase: ACTI_55180.
  Cyclohexane-1-carboxylate => trans-4-Hydroxycyclohexanecarboxylate. Cyclohexane-1-carboxylate + 2 Reduced ferredoxin + Oxygen + 2 H+ <=> trans-4-Hydroxycyclohexanecarboxylate + 2 Oxidized ferredoxin + H2O (R13327, EC 1.14.15.40). Catalysed by 3-phenylpropionate/trans-cinnamate dioxygenase ferredoxin reductase component: ACTI_57790.
  2-Hydroxymuconate semialdehyde => 2-Hydroxy-2,4-pentadienoate. 2-Hydroxy-2,4-pentadienoate + Formate <=> 2-Hydroxymuconate semialdehyde + H2O (R02604, EC 3.7.1.9). Catalysed by 2-hydroxymuconate-semialdehyde hydrolase: ACTI_45700.
  2-Hydroxy-2,4-pentadienoate => 4-Hydroxy-2-oxopentanoate. 2-Hydroxy-2,4-pentadienoate + H2O <=> 4-Hydroxy-2-oxopentanoate (R02601, EC 4.2.1.80). Catalysed by 2-keto-4-pentenoate hydratase: ACTI_41150.
  4-Hydroxy-2-oxopentanoate => Acetaldehyde + Pyruvate. Acetaldehyde + Pyruvate <=> 4-Hydroxy-2-oxopentanoate (R00750, EC 4.1.3.39). Catalysed by 4-hydroxy 2-oxovalerate aldolase: ACTI_41130.
  Acetaldehyde <=> Acetyl-CoA. Acetaldehyde + CoA + NAD+ <=> Acetyl-CoA + NADH + H+ (R00228, EC 1.2.1.10). Catalysed by acetaldehyde dehydrogenase: ACTI_45940.
  Benzene-1,2,4-triol => 3-Hydroxy-cis,cis-muconate. Benzene-1,2,4-triol + Oxygen <=> 3-Hydroxy-cis,cis-muconate (R04061, EC 1.13.11.37). Catalysed by hydroxyquinol 1,2-dioxygenase: ACTI_64310.
  2-Maleylacetate => 3-Oxoadipate. 3-Oxoadipate + NAD+ <=> 2-Maleylacetate + NADH + H+ (R02988, EC 1.3.1.32). Catalysed by maleylacetate reductase: ACTI_64320.
  3-Oxoadipate => 3-Oxoadipyl-CoA. Succinyl-CoA + 3-Oxoadipate <=> Succinate + 3-Oxoadipyl-CoA (R02990, EC 2.8.3.6). Catalysed by 3-oxoadipate CoA-transferase, alpha subunit: catI (ACTI_64350); 3-oxoadipate CoA-transferase, beta subunit: catJ (ACTI_64360).
  3-Oxoadipyl-CoA => Succinyl-CoA + Acetyl-CoA. Succinyl-CoA + Acetyl-CoA <=> CoA + 3-Oxoadipyl-CoA (R00829, EC 2.3.1.16). Catalysed by acetyl-CoA acyltransferase: fadA_1 (ACTI_08650), ACTI_41340, atoB_3 (ACTI_41560).
  2-Maleylacetate => 3-Oxoadipate. 3-Oxoadipate + NADP+ <=> 2-Maleylacetate + NADPH + H+ (R02989, EC 1.3.1.32). Catalysed by maleylacetate reductase: ACTI_64320.
  3,4-Dihydroxybenzoate => 3-Carboxy-cis,cis-muconate. 3,4-Dihydroxybenzoate + Oxygen <=> 3-Carboxy-cis,cis-muconate (R01631, EC 1.13.11.3). Catalysed by protocatechuate 3,4-dioxygenase, alpha subunit: pcaG (ACTI_55160); protocatechuate 3,4-dioxygenase, beta subunit: pcaH (ACTI_55150).
  3-Carboxy-cis,cis-muconate => 2-Carboxy-2,5-dihydro-5-oxofuran-2-acetate. 2-Carboxy-2,5-dihydro-5-oxofuran-2-acetate <=> 3-Carboxy-cis,cis-muconate (R03307, EC 5.5.1.2). Catalysed by 3-carboxy-cis,cis-muconate cycloisomerase: pcaB (ACTI_55170).
  2-Carboxy-2,5-dihydro-5-oxofuran-2-acetate <=> 2-Oxo-2,3-dihydrofuran-5-acetate. 2-Carboxy-2,5-dihydro-5-oxofuran-2-acetate <=> 2-Oxo-2,3-dihydrofuran-5-acetate + CO2 (R03470, EC 4.1.1.44). Catalysed by 4-carboxymuconolactone decarboxylase: pcaC (ACTI_74210); 3-oxoadipate enol-lactonase / 4-carboxymuconolactone decarboxylase: ACTI_55180.
  4-Hydroxybenzoate <=> 3,4-Dihydroxybenzoate. 4-Hydroxybenzoate + Oxygen + NADPH + H+ <=> 3,4-Dihydroxybenzoate + NADP+ + H2O (R01298, EC 1.14.13.2). Catalysed by p-hydroxybenzoate 3-monooxygenase: pobA (ACTI_55130).
  3-Hydroxypimeloyl-CoA => 3-Oxopimeloyl-CoA. 3-Hydroxypimeloyl-CoA + NAD+ <=> 3-Oxopimeloyl-CoA + NADH + H+ (R05305, EC 1.1.1.35). Catalysed by 3-hydroxyacyl-CoA dehydrogenase / enoyl-CoA hydratase / 3-hydroxybutyryl-CoA epimerase: ACTI_00670.
  3-Oxopimeloyl-CoA => Glutaryl-CoA. 3-Oxopimeloyl-CoA + CoA <=> Glutaryl-CoA + Acetyl-CoA (R05586, EC 2.3.1.16). Catalysed by acetyl-CoA acyltransferase: fadA_1, ACTI_41340, atoB_3.
  Glutaryl-CoA => Crotonoyl-CoA. Glutaryl-CoA + Electron-transferring flavoprotein <=> Crotonoyl-CoA + Reduced electron-transferring flavoprotein + CO2 (R02488, EC 1.3.8.6). Catalysed by glutaryl-CoA dehydrogenase: ACTI_07210, gcdH (ACTI_80130).
  Crotonoyl-CoA => (S)-3-Hydroxybutanoyl-CoA. (S)-3-Hydroxybutanoyl-CoA <=> Crotonoyl-CoA + H2O (R03026, EC 4.2.1.17). Catalysed by enoyl-CoA hydratase: ACTI_11630; 3-hydroxyacyl-CoA dehydrogenase / enoyl-CoA hydratase / 3-hydroxybutyryl-CoA epimerase: ACTI_00670.
  (S)-3-Hydroxybutanoyl-CoA => Acetoacetyl-CoA. (S)-3-Hydroxybutanoyl-CoA + NADP+ <=> Acetoacetyl-CoA + NADPH + H+ (R01976, EC 1.1.1.157). Catalysed by 3-hydroxybutyryl-CoA dehydrogenase: ACTI_11990.
  Acetoacetyl-CoA => Acetyl-CoA. 2 Acetyl-CoA <=> CoA + Acetoacetyl-CoA (R00238, EC 2.3.1.16, 2.3.1.9). Catalysed by acetyl-CoA C-acetyltransferase: ACTI_11830, atoB_1 (ACTI_28580), ACTI_51830; acetyl-CoA acyltransferase: fadA_1, ACTI_41340, atoB_3.
  4-Methoxybenzoate => 4-Hydroxybenzoate. 4-Methoxybenzoate + Reduced acceptor + Oxygen <=> 4-Hydroxybenzoate + Formaldehyde + Acceptor + H2O (R01306, EC 1.14.99.15). Catalysed by 4-methoxybenzoate monooxygenase (O-demethylating): ACTI_50060.
  (1E)-4-Oxobut-1-ene-1,2,4-tricarboxylate => 4-Carboxy-4-hydroxy-2-oxoadipate. 4-Carboxy-4-hydroxy-2-oxoadipate <=> (1E)-4-Oxobut-1-ene-1,2,4-tricarboxylate + H2O (R04478, EC 4.2.1.83). Catalysed by 4-oxalomesaconate hydratase: ACTI_82250.

This pathway is Benzoate degradation - Actinoplanes sp. OR16.
KEGG pathway acte00362
Class: Metabolism > Xenobiotics biodegradation and metabolism
